One subsystem of Path2Models BMID000000140702, a genome-scale metabolic model of Lactobacillus crispatus (strain ST1): 14 reactions and 4 genes.
The model assigns no subsystems; reactions are grouped by the KEGG pathway of their KEGG reaction, so a group may be only a fragment of its pathway. Arrows are two-way because the pipeline did not curate directions.

1. R07763, EC 1.1.1.100
   H(+) + 3-Oxostearoyl-[acp] + NADPH <-> 3-Hydroxyoctadecanoyl-[acp] + NADP(+)  (intracellular)
   Genes: LCRIS_00671 or LCRIS_00932

2. (3R)-3-Hydroxypalmitoyl-[acyl-carrier-protein]:NADP+ oxidoreductase, EC 1.1.1.100, 2.3.1.85, 2.3.1.86
   H(+) + 3-oxopalmitoyl-[acyl-carrier protein] + NADPH <-> (3R)-3-Hydroxypalmitoyl-[acyl-carrier protein] + NADP(+)  (intracellular)
   Genes: LCRIS_00671 or LCRIS_00932

3. (3R)-3-Hydroxytetradecanoyl-[acyl-carrier-protein]:NADP+ oxidoreductase, EC 1.1.1.100, 2.3.1.85, 2.3.1.86
   H(+) + 3-Oxotetradecanoyl-[acp] + NADPH <-> (3R)-3-Hydroxytetradecanoyl-[acyl-carrier protein] + NADP(+)  (intracellular)
   Genes: LCRIS_00671 or LCRIS_00932

4. (3R)-3-Hydroxydodecanoyl-[acyl-carrier-protein]:NADP+ oxidoreductase, EC 1.1.1.100, 2.3.1.85, 2.3.1.86
   H(+) + 3-Oxododecanoyl-[acp] + NADPH <-> (R)-3-Hydroxydodecanoyl-[acp] + NADP(+)  (intracellular)
   Genes: LCRIS_00671 or LCRIS_00932

5. (3R)-3-Hydroxydecanoyl-[acyl-carrier-protein]:NADP+ oxidoreductase, EC 1.1.1.100, 2.3.1.85, 2.3.1.86
   H(+) + 3-Oxodecanoyl-[acp] + NADPH <-> (3R)-3-Hydroxydecanoyl-[acyl-carrier protein] + NADP(+)  (intracellular)
   Genes: LCRIS_00671 or LCRIS_00932

6. (3R)-3-Hydroxyoctanoyl-[acyl-carrier-protein]:NADP+ oxidoreductase, EC 1.1.1.100, 2.3.1.85, 2.3.1.86
   H(+) + 3-Oxooctanoyl-[acp] + NADPH <-> (3R)-3-Hydroxyoctanoyl-[acyl-carrier protein] + NADP(+)  (intracellular)
   Genes: LCRIS_00671 or LCRIS_00932

7. (3R)-3-Hydroxyhexanoyl-[acyl-carrier-protein]:NADP+ oxidoreductase, EC 1.1.1.100, 2.3.1.85, 2.3.1.86
   H(+) + 3-Oxohexanoyl-[acp] + NADPH <-> (R)-3-Hydroxyhexanoyl-[acp] + NADP(+)  (intracellular)
   Genes: LCRIS_00671 or LCRIS_00932

8. (3R)-3-Hydroxybutanoyl-[acyl-carrier protein]:NADP+ oxidoreductase, EC 1.1.1.100, 2.3.1.85, 2.3.1.86
   H(+) + acetoacetyl-[acyl-carrier protein] + NADPH <-> NADP(+) + (3R)-3-Hydroxybutanoyl-[acyl-carrier protein]  (intracellular)
   Genes: LCRIS_00671 or LCRIS_00932

9. Dodecanoyl-[acyl-carrier-protein] hydrolase, EC 3.1.2.14, 3.1.2.21
   H2O + a dodecanoyl-[acp] <-> H(+) + laurate + holo-[acyl-carrier protein]  (intracellular)
   Genes: LCRIS_00387

10. R08163, EC 3.1.2.14
   stearate + holo-[acyl-carrier protein] <-> Octadecanoyl-[acyl-carrier protein] + H2O  (intracellular)
   Genes: LCRIS_00387

11. Oleoyl-[acyl-carrier-protein] hydrolase, EC 3.1.2.14
   oleate + holo-[acyl-carrier protein] <-> Oleoyl-[acyl-carrier protein] + H2O  (intracellular)
   Genes: LCRIS_00387

12. R08159, EC 3.1.2.14
   H2O + myristoyl-[acyl-carrier protein] <-> H(+) + myristate + holo-[acyl-carrier protein]  (intracellular)
   Genes: LCRIS_00387

13. Oleoyl-[acyl-carrier protein] hydrolase, EC 2.3.1.85, 3.1.2.14
   H2O + palmitoyl-[acyl-carrier protein] <-> H(+) + palmitate + holo-[acyl-carrier protein]  (intracellular)
   Genes: LCRIS_00387

14. Malonyl-CoA:[acyl-carrier-protein] S-malonyltransferase, EC 2.3.1.0, 2.3.1.39, 2.3.1.85, 2.3.1.86
   CoA + carboxyacetyl-[acyl-carrier protein] <-> malonyl-CoA(5-) + holo-[acyl-carrier protein]  (intracellular)
   Genes: LCRIS_01572

Genes: LCRIS_00671, LCRIS_00932, LCRIS_00387, LCRIS_01572

Subsystem: Fatty acid biosynthesis